One subsystem of Roseburia_intestinalis_M50/1_SEED_model (LuisSoares/MMinte), a genome-scale metabolic model of Roseburia intestinalis M50/1: 9 reactions and 10 genes.
The model file names no subsystems; reactions are grouped by the subsystem or pathway that their identifiers have in BiGG, VMH, KEGG or MetaCyc, so a group may be only a fragment of its pathway.

1. ATP thiamine diphosphotransferase, EC 2.7.6.2
   ATP + Thiamin ⇌ AMP + TPP + H+  (cytosol_0)
   Genes: fig|657315.3.peg.3916 or RefSeq.657315.3.FP929049.CDS.2809994.2810668.rev

2. ATP thiamine diphosphate phosphotransferase, EC 2.7.4.15, 2.7.6.2
   ATP + TPP ⇌ ADP + Thiamin triphosphate  (cytosol_0)
   Genes: RefSeq.657315.3.FP929049.CDS.2809994.2810668.rev

3. Thiamin hydrolase, EC 3.5.99.2
   H2O + Thiamin → H+ + Toxopyrimidine + 4-Methyl-5--2-hydroxyethyl-thiazole  (cytosol_0)
   Genes: fig|657315.3.peg.1782

4. ATP:4-amino-5-hydroxymethyl-2-methylpyrimidine 5-phosphotransferase, EC 2.7.1.49
   ATP + Toxopyrimidine ⇌ ADP + H+ + 4-Amino-5-phosphomethyl-2-methylpyrimidine  (cytosol_0)
   Genes: fig|657315.3.peg.3831

5. ATP:4-amino-2-methyl-5-phosphomethylpyrimidine phosphotransferase, EC 2.7.4.7
   ATP + H+ + 4-Amino-5-phosphomethyl-2-methylpyrimidine ⇌ ADP + 4-Amino-2-methyl-5-diphosphomethylpyrimidine  (cytosol_0)
   Genes: fig|657315.3.peg.3831 or RefSeq.657315.3.FP929049.CDS.2720228.2721028.rev

6. 2 methyl 4 amino 5 hydroxymethylpyrimidine diphosphate 4 methyl 5 2 phosphoethyl thiazole 2 methyl 4 aminopyridine 5 methenyltransferase, EC 2.5.1.3
   4-Methyl-5--2-phosphoethyl-thiazole + 4-Amino-2-methyl-5-diphosphomethylpyrimidine ⇌ PPi + Thiamine phosphate  (cytosol_0)
   Genes: fig|657315.3.peg.2470 or RefSeq.657315.3.FP929049.CDS.1396865.1397503.fwd

7. ATP:thiamin-phosphate phosphotransferase, EC 2.7.4.16
   H+ + Thiamine phosphate + ATP → ADP + TPP  (cytosol_0)
   Genes: unknown gene

8. ATP:4-methyl-5-(2-hydroxyethyl)-thiazole 2-phosphotransferase, EC 2.7.1.50
   ATP + 4-Methyl-5--2-hydroxyethyl-thiazole ⇌ ADP + H+ + 4-Methyl-5--2-phosphoethyl-thiazole  (cytosol_0)
   Genes: fig|657315.3.peg.2469

9. 1-Deoxy-D-xylulose-5-phosphate pyruvate-lyase (carboxylating), EC 2.2.1.7
   Pyruvate + H+ + Glyceraldehyde3-phosphate → CO2 + 1-deoxy-D-xylulose5-phosphate  (cytosol_0)
   Genes: fig|657315.3.peg.3637 or RefSeq.657315.3.FP929049.CDS.2528737.2530446.rev

Genes: fig|657315.3.peg.2470, RefSeq.657315.3.FP929049.CDS.1396865.1397503.fwd, fig|657315.3.peg.3831, RefSeq.657315.3.FP929049.CDS.2720228.2721028.rev, fig|657315.3.peg.3916, RefSeq.657315.3.FP929049.CDS.2809994.2810668.rev, fig|657315.3.peg.1782, fig|657315.3.peg.3637, RefSeq.657315.3.FP929049.CDS.2528737.2530446.rev, fig|657315.3.peg.2469

Subsystem: Thiamine metabolism